One subsystem of Path2Models BMID000000141188, a genome-scale metabolic model of Campylobacter lari (strain RM2100 / D67 / ATCC BAA-1060): 1 reaction and 1 gene.
The model assigns no subsystems; reactions are grouped by the KEGG pathway of their KEGG reaction, so a group may be only a fragment of its pathway. Arrows are two-way because the pipeline did not curate directions.

- indole + D-glyceraldehyde 3-phosphate <=> (1S,2R)-1-C-(indol-3-yl)glycerol 3-phosphate(2-) in the intracellular. (1S,2R)-1-C-(indol-3-yl)glycerol 3-phosphate D-glyceraldehyde-3-phosphate-lyase (EC 4.1.2.8, 4.2.1.20), encoded by MetaCyc_GH7X_1343_MONOMER.

Subsystem: Benzoxazinoid biosynthesis